One subsystem of Genome-scale model of Yarrowia lipolytica W29 (yhong075-sketch/iyali26_gem), a genome-scale metabolic model of Yarrowia lipolytica: 34 reactions and 1 gene.

reaction | equation | compartment | EC | gene rule | PMID
1D-myo-inositol 1,3,4,5,6-pentakisphosphate diffusion | myo-inositol 1,3,4,5,6-pentakisphosphate [cytoplasm] <=> myo-inositol 1,3,4,5,6-pentakisphosphate [nucleus] | several | - | - | -
2-oxoglutarate transport | 2-oxoglutarate [cytoplasm] <=> 2-oxoglutarate [nucleus] | several | - | - | -
acetate transport | acetate [cytoplasm] <=> acetate [nucleus] | several | - | - | -
acetyl-CoA transport | acetyl-CoA [cytoplasm] <=> acetyl-CoA [nucleus] | several | - | - | -
ADP transport | ADP [cytoplasm] <=> ADP [nucleus] | several | - | - | -
AMP transport | AMP [nucleus] <=> AMP [cytoplasm] | several | - | - | -
ATP diffusion | ATP [cytoplasm] <=> ATP [nucleus] | several | - | - | -
bicarbonate formation | H2O + CO2 <=> H+_p+1 + bicarbonate | nucleus | - | YALI1_F28274g [YALI1F28274g] | -
bicarbonate transport | bicarbonate [cytoplasm] <=> bicarbonate [nucleus] | several | - | - | -
H+ diffusion | H+_p+1 [cytoplasm] <=> H+_p+1 [nucleus] | several | - | - | -
CDP transport | CDP [cytoplasm] <=> CDP [nucleus] | several | - | - | -
CO2 transport | CO2 [nucleus] <=> CO2 [cytoplasm] | several | - | - | -
coenzyme A transport | CoA [cytoplasm] <=> CoA [nucleus] | several | - | - | -
dADP transport | dADP [cytoplasm] <=> dADP [nucleus] | several | - | - | -
dCDP transport | dCDP [cytoplasm] <=> dCDP [nucleus] | several | - | - | -
deamino-NAD+ diffusion | deamido-NAD(+) [cytoplasm] <=> deamido-NAD(+) [nucleus] | several | - | - | -
dGDP transport | dGDP [cytoplasm] <=> dGDP [nucleus] | several | - | - | -
dUDP diffusion | dUDP [cytoplasm] <=> dUDP [nucleus] | several | - | - | -
dUMP transport | dUMP [cytoplasm] <=> dUMP [nucleus] | several | - | - | -
GDP transport | GDP [cytoplasm] <=> GDP [nucleus] | several | - | - | -
hydrogen peroxide transport | hydrogen peroxide [cytoplasm] <=> hydrogen peroxide [nucleus] | several | - | - | -
inositol hexakisphosphate transport | myo-inositol hexakisphosphate [cytoplasm] <=> myo-inositol hexakisphosphate [nucleus] | several | - | - | -
L-glutamate transport | L-glutamate [cytoplasm] <=> L-glutamate [nucleus] | several | - | - | -
L-glutamine transport | L-glutamine [cytoplasm] <=> L-glutamine [nucleus] | several | - | - | -
nicotinamide diffusion | nicotinamide [cytoplasm] <=> nicotinamide [nucleus] | several | - | - | -
NMN transport | NMN [cytoplasm] <=> NMN [nucleus] | several | - | - | -
UMP transport | UMP [cytoplasm] <=> UMP [nucleus] | several | - | - | -
water diffusion | H2O [cytoplasm] <=> H2O [nucleus] | several | - | - | -
1-phosphatidyl-1D-myo-inositol 4,5-bisphosphate transport, nucleus-cytoplasm | 1-phosphatidyl-1D-myo-inositol 4,5-bisphosphate [nucleus] <=> 1-phosphatidyl-1D-myo-inositol 4,5-bisphosphate [cytoplasm] | several | - | - | -
diglyceride transport, nucleus-cytoplasm | diglyceride [nucleus] <=> diglyceride [cytoplasm] | several | - | - | -
S_Adenosyl_L_methionine transport | S Adenosyl L methionine [nucleus] <=> S Adenosyl L methionine [cytoplasm] | several | - | - | -
S_Adenosyl_L_homocysteine transport | S Adenosyl L homocysteine [nucleus] <=> S Adenosyl L homocysteine [cytoplasm] | several | - | - | -
ADP-ribose diffusion, nucleus | ADP-ribose [cytoplasm] <=> ADP-ribose [nucleus] | several | - | - | -
diphosphate diffusion, nucleus | diphosphate [cytoplasm] <=> diphosphate [nucleus] | several | - | - | -

Subsystem: Transport, nucleus